A KEGG organism pathway
Organism: Lacticaseibacillus paracasei W56 (Prokaryotes > Bacteria > Bacilli > Lacticaseibacillus)
The steps and any description are KEGG's general ones. This genome's genes are matched to them by orthology.

Reactions:
  4-Methylcatechol => 2-Hydroxy-5-methyl-cis,cis-muconic semialdehyde. 4-Methylcatechol + Oxygen <=> 2-Hydroxy-5-methyl-cis,cis-muconic semialdehyde (R05295, EC 1.13.11.2). Catalysed by catechol 2,3-dioxygenase: BN194_13460.
  2-Hydroxy-5-methyl-cis,cis-muconate <=> 2-Oxo-5-methyl-cis-muconate (R05389, EC 5.3.2.6). Catalysed by 4-oxalocrotonate tautomerase: BN194_16890.
  2,3-Dihydroxytoluene => 2-Hydroxy-6-keto-2,4-heptadienoate. 2,3-Dihydroxytoluene + Oxygen <=> 2-Hydroxy-6-keto-2,4-heptadienoate (R04089, EC 1.13.11.2). Catalysed by catechol 2,3-dioxygenase: BN194_13460.

The pathway described above: Xylene degradation - Lacticaseibacillus paracasei W56
KEGG pathway lcw00622
Class: Metabolism > Xenobiotics biodegradation and metabolism
